Pathway: Fatty acid metabolism - Cyclonatronum proteinivorum
KEGG pathway cprv01212
Organism: Cyclonatronum proteinivorum (Prokaryotes > Bacteria > Balneolota > Cyclonatronum)
The steps and any description are KEGG's general ones. This genome's genes are matched to them by orthology.
Class: Pathway map

Fatty acid biosynthesis, elongation (module M00083, complete in this genome):
1) Acetyl-[acyl-carrier protein] + Malonyl-[acyl-carrier protein] => Acetoacetyl-[acp]. Acetyl-[acyl-carrier protein] + Malonyl-[acyl-carrier protein] <=> Acetoacetyl-[acp] + CO2 + Acyl-carrier protein (R04355, EC 2.3.1.179). Catalysed by 3-oxoacyl-[acyl-carrier-protein] synthase II: CYPRO_2294.
2) Acetoacetyl-[acp] => (3R)-3-Hydroxybutanoyl-[acyl-carrier protein]. (3R)-3-Hydroxybutanoyl-[acyl-carrier protein] + NADP+ <=> Acetoacetyl-[acp] + NADPH + H+ (R04533, EC 1.1.1.100). Catalysed by 3-oxoacyl-[acyl-carrier protein] reductase: CYPRO_0729, CYPRO_2292.
3) (3R)-3-Hydroxybutanoyl-[acyl-carrier protein] => But-2-enoyl-[acyl-carrier protein]. (3R)-3-Hydroxybutanoyl-[acyl-carrier protein] <=> But-2-enoyl-[acyl-carrier protein] + H2O (R04428, EC 4.2.1.59). Catalysed by 3-hydroxyacyl-[acyl-carrier-protein] dehydratase: CYPRO_2955.
4) But-2-enoyl-[acyl-carrier protein] => Butyryl-[acp]. Butyryl-[acp] + NAD+ <=> But-2-enoyl-[acyl-carrier protein] + NADH + H+ (R04429, EC 1.3.1.9). Catalysed by enoyl-[acyl-carrier protein] reductase I: CYPRO_2804; enoyl-[acyl-carrier protein] reductase II: CYPRO_1861. Alternatively: Butyryl-[acp] + NADP+ <=> But-2-enoyl-[acyl-carrier protein] + NADPH + H+ (R04430, EC 1.3.1.10). Catalysed by enoyl-[acyl-carrier protein] reductase I: CYPRO_2804.
5) Butyryl-[acp] + Malonyl-[acyl-carrier protein] => 3-Oxohexanoyl-[acp]. Butyryl-[acp] + Malonyl-[acyl-carrier protein] <=> 3-Oxohexanoyl-[acp] + CO2 + Acyl-carrier protein (R04952, EC 2.3.1.179). Catalysed by 3-oxoacyl-[acyl-carrier-protein] synthase II: CYPRO_2294.
6) 3-Oxohexanoyl-[acp] => (3R)-3-Hydroxyhexanoyl-[acyl-carrier protein]. (3R)-3-Hydroxyhexanoyl-[acyl-carrier protein] + NADP+ <=> 3-Oxohexanoyl-[acp] + NADPH + H+ (R04953, EC 1.1.1.100). Catalysed by 3-oxoacyl-[acyl-carrier protein] reductase: CYPRO_0729, CYPRO_2292.
7) (3R)-3-Hydroxyhexanoyl-[acyl-carrier protein] => trans-Hex-2-enoyl-[acp]. (3R)-3-Hydroxyhexanoyl-[acyl-carrier protein] <=> trans-Hex-2-enoyl-[acp] + H2O (R04954, EC 4.2.1.59). Catalysed by 3-hydroxyacyl-[acyl-carrier-protein] dehydratase: CYPRO_2955.
8) trans-Hex-2-enoyl-[acp] => Hexanoyl-[acp]. Hexanoyl-[acp] + NAD+ <=> trans-Hex-2-enoyl-[acp] + NADH + H+ (R04955, EC 1.3.1.9). Catalysed by enoyl-[acyl-carrier protein] reductase I: CYPRO_2804; enoyl-[acyl-carrier protein] reductase II: CYPRO_1861. Alternatively: Hexanoyl-[acp] + NADP+ <=> trans-Hex-2-enoyl-[acp] + NADPH + H+ (R04956, EC 1.3.1.10). Catalysed by enoyl-[acyl-carrier protein] reductase I: CYPRO_2804.
9) Hexanoyl-[acp] + Malonyl-[acyl-carrier protein] => 3-Oxooctanoyl-[acp]. Hexanoyl-[acp] + Malonyl-[acyl-carrier protein] <=> 3-Oxooctanoyl-[acp] + CO2 + Acyl-carrier protein (R04957, EC 2.3.1.179). Catalysed by 3-oxoacyl-[acyl-carrier-protein] synthase II: CYPRO_2294.
10) 3-Oxooctanoyl-[acp] => (3R)-3-Hydroxyoctanoyl-[acyl-carrier protein]. (3R)-3-Hydroxyoctanoyl-[acyl-carrier protein] + NADP+ <=> 3-Oxooctanoyl-[acp] + NADPH + H+ (R04536, EC 1.1.1.100). Catalysed by 3-oxoacyl-[acyl-carrier protein] reductase: CYPRO_0729, CYPRO_2292.
11) (3R)-3-Hydroxyoctanoyl-[acyl-carrier protein] => trans-Oct-2-enoyl-[acp]. (3R)-3-Hydroxyoctanoyl-[acyl-carrier protein] <=> trans-Oct-2-enoyl-[acp] + H2O (R04537, EC 4.2.1.59). Catalysed by 3-hydroxyacyl-[acyl-carrier-protein] dehydratase: CYPRO_2955.
12) trans-Oct-2-enoyl-[acp] => Octanoyl-[acp]. Octanoyl-[acp] + NAD+ <=> trans-Oct-2-enoyl-[acp] + NADH + H+ (R04958, EC 1.3.1.9). Catalysed by enoyl-[acyl-carrier protein] reductase I: CYPRO_2804; enoyl-[acyl-carrier protein] reductase II: CYPRO_1861. Alternatively: Octanoyl-[acp] + NADP+ <=> trans-Oct-2-enoyl-[acp] + NADPH + H+ (R04959, EC 1.3.1.10). Catalysed by enoyl-[acyl-carrier protein] reductase I: CYPRO_2804.
13) Octanoyl-[acp] + Malonyl-[acyl-carrier protein] => 3-Oxodecanoyl-[acp]. Octanoyl-[acp] + Malonyl-[acyl-carrier protein] <=> 3-Oxodecanoyl-[acp] + CO2 + Acyl-carrier protein (R04960, EC 2.3.1.179). Catalysed by 3-oxoacyl-[acyl-carrier-protein] synthase II: CYPRO_2294.
14) 3-Oxodecanoyl-[acp] => (3R)-3-Hydroxydecanoyl-[acyl-carrier protein]. (3R)-3-Hydroxydecanoyl-[acyl-carrier protein] + NADP+ <=> 3-Oxodecanoyl-[acp] + NADPH (R04534, EC 1.1.1.100). Catalysed by 3-oxoacyl-[acyl-carrier protein] reductase: CYPRO_0729, CYPRO_2292.
15) (3R)-3-Hydroxydecanoyl-[acyl-carrier protein] => trans-Dec-2-enoyl-[acp]. (3R)-3-Hydroxydecanoyl-[acyl-carrier protein] <=> trans-Dec-2-enoyl-[acp] + H2O (R04535, EC 4.2.1.59). Catalysed by 3-hydroxyacyl-[acyl-carrier-protein] dehydratase: CYPRO_2955.
16) trans-Dec-2-enoyl-[acp] => Decanoyl-[acp]. Decanoyl-[acp] + NAD+ <=> trans-Dec-2-enoyl-[acp] + NADH + H+ (R04961, EC 1.3.1.9). Catalysed by enoyl-[acyl-carrier protein] reductase I: CYPRO_2804; enoyl-[acyl-carrier protein] reductase II: CYPRO_1861. Alternatively: Decanoyl-[acp] + NADP+ <=> trans-Dec-2-enoyl-[acp] + NADPH + H+ (R04962, EC 1.3.1.10). Catalysed by enoyl-[acyl-carrier protein] reductase I: CYPRO_2804.
17) Decanoyl-[acp] + Malonyl-[acyl-carrier protein] => 3-Oxododecanoyl-[acp]. Decanoyl-[acp] + Malonyl-[acyl-carrier protein] <=> 3-Oxododecanoyl-[acp] + CO2 + Acyl-carrier protein (R04963, EC 2.3.1.179). Catalysed by 3-oxoacyl-[acyl-carrier-protein] synthase II: CYPRO_2294.
18) 3-Oxododecanoyl-[acp] => (3R)-3-Hydroxydodecanoyl-[acyl-carrier protein]. (3R)-3-Hydroxydodecanoyl-[acyl-carrier protein] + NADP+ <=> 3-Oxododecanoyl-[acp] + NADPH + H+ (R04964, EC 1.1.1.100). Catalysed by 3-oxoacyl-[acyl-carrier protein] reductase: CYPRO_0729, CYPRO_2292.
19) (3R)-3-Hydroxydodecanoyl-[acyl-carrier protein] => trans-Dodec-2-enoyl-[acp]. (3R)-3-Hydroxydodecanoyl-[acyl-carrier protein] <=> trans-Dodec-2-enoyl-[acp] + H2O (R04965, EC 4.2.1.59). Catalysed by 3-hydroxyacyl-[acyl-carrier-protein] dehydratase: CYPRO_2955.
20) trans-Dodec-2-enoyl-[acp] => Dodecanoyl-[acyl-carrier protein]. Dodecanoyl-[acyl-carrier protein] + NAD+ <=> trans-Dodec-2-enoyl-[acp] + NADH + H+ (R04724, EC 1.3.1.9). Catalysed by enoyl-[acyl-carrier protein] reductase I: CYPRO_2804; enoyl-[acyl-carrier protein] reductase II: CYPRO_1861. Alternatively: Dodecanoyl-[acyl-carrier protein] + NADP+ <=> trans-Dodec-2-enoyl-[acp] + NADPH + H+ (R04725, EC 1.3.1.10). Catalysed by enoyl-[acyl-carrier protein] reductase I: CYPRO_2804.
21) Dodecanoyl-[acyl-carrier protein] + Malonyl-[acyl-carrier protein] => 3-Oxotetradecanoyl-[acp]. Dodecanoyl-[acyl-carrier protein] + Malonyl-[acyl-carrier protein] <=> 3-Oxotetradecanoyl-[acp] + CO2 + Acyl-carrier protein (R04726, EC 2.3.1.179). Catalysed by 3-oxoacyl-[acyl-carrier-protein] synthase II: CYPRO_2294.
22) 3-Oxotetradecanoyl-[acp] => (3R)-3-Hydroxytetradecanoyl-[acyl-carrier protein]. (3R)-3-Hydroxytetradecanoyl-[acyl-carrier protein] + NADP+ <=> 3-Oxotetradecanoyl-[acp] + NADPH + H+ (R04566, EC 1.1.1.100). Catalysed by 3-oxoacyl-[acyl-carrier protein] reductase: CYPRO_0729, CYPRO_2292.
23) (3R)-3-Hydroxytetradecanoyl-[acyl-carrier protein] => trans-Tetradec-2-enoyl-[acp]. (3R)-3-Hydroxytetradecanoyl-[acyl-carrier protein] <=> trans-Tetradec-2-enoyl-[acp] + H2O (R04568, EC 4.2.1.59). Catalysed by 3-hydroxyacyl-[acyl-carrier-protein] dehydratase: CYPRO_2955.
24) trans-Tetradec-2-enoyl-[acp] => Tetradecanoyl-[acp]. Tetradecanoyl-[acp] + NAD+ <=> trans-Tetradec-2-enoyl-[acp] + NADH + H+ (R04966, EC 1.3.1.9). Catalysed by enoyl-[acyl-carrier protein] reductase I: CYPRO_2804; enoyl-[acyl-carrier protein] reductase II: CYPRO_1861. Alternatively: Tetradecanoyl-[acp] + NADP+ <=> trans-Tetradec-2-enoyl-[acp] + NADPH + H+ (R04967, EC 1.3.1.10). Catalysed by enoyl-[acyl-carrier protein] reductase I: CYPRO_2804.
25) Tetradecanoyl-[acp] + Malonyl-[acyl-carrier protein] => 3-Oxohexadecanoyl-[acp]. Tetradecanoyl-[acp] + Malonyl-[acyl-carrier protein] <=> 3-Oxohexadecanoyl-[acp] + CO2 + Acyl-carrier protein (R04968, EC 2.3.1.179). Catalysed by 3-oxoacyl-[acyl-carrier-protein] synthase II: CYPRO_2294.
26) 3-Oxohexadecanoyl-[acp] => (3R)-3-Hydroxypalmitoyl-[acyl-carrier protein]. (3R)-3-Hydroxypalmitoyl-[acyl-carrier protein] + NADP+ <=> 3-Oxohexadecanoyl-[acp] + NADPH + H+ (R04543, EC 1.1.1.100). Catalysed by 3-oxoacyl-[acyl-carrier protein] reductase: CYPRO_0729, CYPRO_2292.
27) (3R)-3-Hydroxypalmitoyl-[acyl-carrier protein] => trans-Hexadec-2-enoyl-[acp]. (3R)-3-Hydroxypalmitoyl-[acyl-carrier protein] <=> trans-Hexadec-2-enoyl-[acp] + H2O (R04544, EC 4.2.1.59). Catalysed by 3-hydroxyacyl-[acyl-carrier-protein] dehydratase: CYPRO_2955.
28) trans-Hexadec-2-enoyl-[acp] => Hexadecanoyl-[acp]. Hexadecanoyl-[acp] + NAD+ <=> trans-Hexadec-2-enoyl-[acp] + NADH + H+ (R04969, EC 1.3.1.9). Catalysed by enoyl-[acyl-carrier protein] reductase I: CYPRO_2804; enoyl-[acyl-carrier protein] reductase II: CYPRO_1861. Alternatively: Hexadecanoyl-[acp] + NADP+ <=> trans-Hexadec-2-enoyl-[acp] + NADPH + H+ (R04970, EC 1.3.1.10). Catalysed by enoyl-[acyl-carrier protein] reductase I: CYPRO_2804.

beta-Oxidation (module M00087, complete in this genome):
1) Palmitoyl-CoA => trans-Hexadec-2-enoyl-CoA. Palmitoyl-CoA + FAD <=> trans-Hexadec-2-enoyl-CoA + FADH2 (R01279, EC 1.3.99.-). Catalysed by acyl-CoA dehydrogenase: CYPRO_1999.
2) trans-Hexadec-2-enoyl-CoA <=> (S)-3-Hydroxyhexadecanoyl-CoA. (S)-3-Hydroxyhexadecanoyl-CoA <=> trans-Hexadec-2-enoyl-CoA + H2O (R04738, EC 4.2.1.17). Catalysed by 3-hydroxyacyl-CoA dehydrogenase / enoyl-CoA hydratase / 3-hydroxybutyryl-CoA epimerase: CYPRO_0423.
3) (S)-3-Hydroxyhexadecanoyl-CoA <=> 3-Oxopalmitoyl-CoA. (S)-3-Hydroxyhexadecanoyl-CoA + NAD+ <=> 3-Oxopalmitoyl-CoA + NADH + H+ (R04737, EC 1.1.1.35). Catalysed by 3-hydroxyacyl-CoA dehydrogenase / enoyl-CoA hydratase / 3-hydroxybutyryl-CoA epimerase: CYPRO_0423; 3-hydroxyacyl-CoA dehydrogenase: CYPRO_2001.
4) 3-Oxopalmitoyl-CoA <=> Tetradecanoyl-CoA + Acetyl-CoA. Tetradecanoyl-CoA + Acetyl-CoA <=> CoA + 3-Oxopalmitoyl-CoA (R03991, EC 2.3.1.16). Catalysed by acetyl-CoA acyltransferase: CYPRO_2000; acetyl-CoA acyltransferase: CYPRO_0422.
5) Tetradecanoyl-CoA => trans-Tetradec-2-enoyl-CoA. Tetradecanoyl-CoA + FAD <=> trans-Tetradec-2-enoyl-CoA + FADH2 (R03990, EC 1.3.99.-). Catalysed by acyl-CoA dehydrogenase: CYPRO_1999.
6) trans-Tetradec-2-enoyl-CoA <=> (S)-3-Hydroxytetradecanoyl-CoA. (S)-3-Hydroxytetradecanoyl-CoA <=> trans-Tetradec-2-enoyl-CoA + H2O (R04740, EC 4.2.1.17). Catalysed by 3-hydroxyacyl-CoA dehydrogenase / enoyl-CoA hydratase / 3-hydroxybutyryl-CoA epimerase: CYPRO_0423.
7) (S)-3-Hydroxytetradecanoyl-CoA <=> 3-Oxotetradecanoyl-CoA. (S)-3-Hydroxytetradecanoyl-CoA + NAD+ <=> 3-Oxotetradecanoyl-CoA + NADH (R04739, EC 1.1.1.35). Catalysed by 3-hydroxyacyl-CoA dehydrogenase / enoyl-CoA hydratase / 3-hydroxybutyryl-CoA epimerase: CYPRO_0423; 3-hydroxyacyl-CoA dehydrogenase: CYPRO_2001.
8) 3-Oxotetradecanoyl-CoA <=> Lauroyl-CoA + Acetyl-CoA. Lauroyl-CoA + Acetyl-CoA <=> CoA + 3-Oxotetradecanoyl-CoA (R03858, EC 2.3.1.16). Catalysed by acetyl-CoA acyltransferase: CYPRO_2000; acetyl-CoA acyltransferase: CYPRO_0422.
9) Lauroyl-CoA => 2-trans-Dodecenoyl-CoA. Lauroyl-CoA + FAD <=> 2-trans-Dodecenoyl-CoA + FADH2 (R03857, EC 1.3.99.-). Catalysed by acyl-CoA dehydrogenase: CYPRO_1999.
10) 2-trans-Dodecenoyl-CoA <=> (S)-3-Hydroxydodecanoyl-CoA. (S)-3-Hydroxydodecanoyl-CoA <=> 2-trans-Dodecenoyl-CoA + H2O (R04170, EC 4.2.1.17). Catalysed by 3-hydroxyacyl-CoA dehydrogenase / enoyl-CoA hydratase / 3-hydroxybutyryl-CoA epimerase: CYPRO_0423.
11) (S)-3-Hydroxydodecanoyl-CoA <=> 3-Oxododecanoyl-CoA. (S)-3-Hydroxydodecanoyl-CoA + NAD+ <=> 3-Oxododecanoyl-CoA + NADH + H+ (R04741, EC 1.1.1.35). Catalysed by 3-hydroxyacyl-CoA dehydrogenase / enoyl-CoA hydratase / 3-hydroxybutyryl-CoA epimerase: CYPRO_0423; 3-hydroxyacyl-CoA dehydrogenase: CYPRO_2001.
12) 3-Oxododecanoyl-CoA <=> Decanoyl-CoA + Acetyl-CoA. Decanoyl-CoA + Acetyl-CoA <=> CoA + 3-Oxododecanoyl-CoA (R04742, EC 2.3.1.16). Catalysed by acetyl-CoA acyltransferase: CYPRO_2000; acetyl-CoA acyltransferase: CYPRO_0422.
13) Decanoyl-CoA => trans-Dec-2-enoyl-CoA. Decanoyl-CoA + FAD <=> trans-Dec-2-enoyl-CoA + FADH2 (R04754, EC 1.3.99.-). Catalysed by acyl-CoA dehydrogenase: CYPRO_1999.
14) trans-Dec-2-enoyl-CoA <=> (S)-Hydroxydecanoyl-CoA. (S)-Hydroxydecanoyl-CoA <=> trans-Dec-2-enoyl-CoA + H2O (R04744, EC 4.2.1.17). Catalysed by 3-hydroxyacyl-CoA dehydrogenase / enoyl-CoA hydratase / 3-hydroxybutyryl-CoA epimerase: CYPRO_0423.
15) (S)-Hydroxydecanoyl-CoA <=> 3-Oxodecanoyl-CoA. (S)-Hydroxydecanoyl-CoA + NAD+ <=> 3-Oxodecanoyl-CoA + NADH + H+ (R04743, EC 1.1.1.35). Catalysed by 3-hydroxyacyl-CoA dehydrogenase: CYPRO_2001.
16) 3-Oxodecanoyl-CoA <=> Octanoyl-CoA + Acetyl-CoA. Octanoyl-CoA + Acetyl-CoA <=> CoA + 3-Oxodecanoyl-CoA (R03778, EC 2.3.1.16). Catalysed by acetyl-CoA acyltransferase: CYPRO_2000; acetyl-CoA acyltransferase: CYPRO_0422.
17) Octanoyl-CoA => trans-Oct-2-enoyl-CoA. Octanoyl-CoA + FAD <=> trans-Oct-2-enoyl-CoA + FADH2 (R03777, EC 1.3.99.-). Catalysed by acyl-CoA dehydrogenase: CYPRO_1999.
18) trans-Oct-2-enoyl-CoA <=> (S)-3-Hydroxyoctanoyl-CoA. (S)-3-Hydroxyoctanoyl-CoA <=> trans-Oct-2-enoyl-CoA + H2O (R04746, EC 4.2.1.17). Catalysed by 3-hydroxyacyl-CoA dehydrogenase / enoyl-CoA hydratase / 3-hydroxybutyryl-CoA epimerase: CYPRO_0423.
19) (S)-3-Hydroxyoctanoyl-CoA <=> 3-Oxooctanoyl-CoA. (S)-3-Hydroxyoctanoyl-CoA + NAD+ <=> 3-Oxooctanoyl-CoA + NADH + H+ (R04745, EC 1.1.1.35). Catalysed by 3-hydroxyacyl-CoA dehydrogenase / enoyl-CoA hydratase / 3-hydroxybutyryl-CoA epimerase: CYPRO_0423; 3-hydroxyacyl-CoA dehydrogenase: CYPRO_2001.
20) 3-Oxooctanoyl-CoA <=> Hexanoyl-CoA + Acetyl-CoA. Hexanoyl-CoA + Acetyl-CoA <=> CoA + 3-Oxooctanoyl-CoA (R04747, EC 2.3.1.16). Catalysed by acetyl-CoA acyltransferase: CYPRO_2000; acetyl-CoA acyltransferase: CYPRO_0422.
21) Hexanoyl-CoA => trans-Hex-2-enoyl-CoA. Hexanoyl-CoA + FAD <=> trans-Hex-2-enoyl-CoA + FADH2 (R04751, EC 1.3.99.-). Catalysed by acyl-CoA dehydrogenase: CYPRO_1999.
22) trans-Hex-2-enoyl-CoA <=> (S)-Hydroxyhexanoyl-CoA. (S)-Hydroxyhexanoyl-CoA <=> trans-Hex-2-enoyl-CoA + H2O (R04749, EC 4.2.1.17). Catalysed by 3-hydroxyacyl-CoA dehydrogenase / enoyl-CoA hydratase / 3-hydroxybutyryl-CoA epimerase: CYPRO_0423.
23) (S)-Hydroxyhexanoyl-CoA <=> 3-Oxohexanoyl-CoA. (S)-Hydroxyhexanoyl-CoA + NAD+ <=> 3-Oxohexanoyl-CoA + NADH + H+ (R04748, EC 1.1.1.35). Catalysed by 3-hydroxyacyl-CoA dehydrogenase / enoyl-CoA hydratase / 3-hydroxybutyryl-CoA epimerase: CYPRO_0423; 3-hydroxyacyl-CoA dehydrogenase: CYPRO_2001.
24) 3-Oxohexanoyl-CoA <=> Butanoyl-CoA + Acetyl-CoA. Acetyl-CoA + Butanoyl-CoA <=> CoA + 3-Oxohexanoyl-CoA (R01177, EC 2.3.1.16, 2.3.1.9). Catalysed by acetyl-CoA C-acetyltransferase: CYPRO_0882; acetyl-CoA acyltransferase: CYPRO_2000; acetyl-CoA acyltransferase: CYPRO_0422.
25) Butanoyl-CoA <=> Crotonoyl-CoA. Butanoyl-CoA + FAD <=> FADH2 + Crotonoyl-CoA (R01175, EC 1.3.99.-). Catalysed by acyl-CoA dehydrogenase: CYPRO_1999.
26) Crotonoyl-CoA <=> (S)-3-Hydroxybutanoyl-CoA. (S)-3-Hydroxybutanoyl-CoA <=> Crotonoyl-CoA + H2O (R03026, EC 4.2.1.17). Catalysed by 3-hydroxyacyl-CoA dehydrogenase / enoyl-CoA hydratase / 3-hydroxybutyryl-CoA epimerase: CYPRO_0423.
27) (S)-3-Hydroxybutanoyl-CoA <=> Acetoacetyl-CoA. (S)-3-Hydroxybutanoyl-CoA + NAD+ <=> Acetoacetyl-CoA + NADH + H+ (R01975, EC 1.1.1.35). Catalysed by 3-hydroxyacyl-CoA dehydrogenase / enoyl-CoA hydratase / 3-hydroxybutyryl-CoA epimerase: CYPRO_0423; 3-hydroxyacyl-CoA dehydrogenase: CYPRO_2001.
28) Acetoacetyl-CoA <=> Acetyl-CoA. 2 Acetyl-CoA <=> CoA + Acetoacetyl-CoA (R00238, EC 2.3.1.16, 2.3.1.9). Catalysed by acetyl-CoA C-acetyltransferase: CYPRO_0882; acetyl-CoA acyltransferase: CYPRO_2000; acetyl-CoA acyltransferase: CYPRO_0422.

Fatty acid biosynthesis, initiation (module M00082, complete in this genome):
1) Acetyl-CoA => Malonyl-CoA. ATP + Acetyl-CoA + HCO3- <=> ADP + Orthophosphate + Malonyl-CoA (R00742, EC 6.4.1.2). Catalysed by acetyl-CoA carboxylase, biotin carboxylase subunit: CYPRO_1170, CYPRO_2097; acetyl-CoA carboxylase carboxyl transferase subunit alpha: CYPRO_1522; acetyl-CoA carboxylase carboxyl transferase subunit beta: CYPRO_1619; acetyl-CoA carboxylase biotin carboxyl carrier protein: CYPRO_1169.
2) Malonyl-CoA => Malonyl-[acyl-carrier protein]. Malonyl-CoA + Acyl-carrier protein <=> CoA + Malonyl-[acyl-carrier protein] (R01626, EC 2.3.1.39). Catalysed by [acyl-carrier-protein] S-malonyltransferase: CYPRO_2291.
3) From the substrate of step 1: Acetyl-CoA => Acetyl-[acyl-carrier protein]. Reaction R01624. No gene is listed for this step.
4) Acetyl-[acyl-carrier protein] + Malonyl-[acyl-carrier protein] => Acetoacetyl-[acp]. Reaction R04355 (CYPRO_2294), as in step 1 of module M00083.
* Alternative to steps 3-4: Acetyl-CoA + Malonyl-[acyl-carrier protein] => Acetoacetyl-[acp]. Acetyl-CoA + Malonyl-[acyl-carrier protein] <=> Acetoacetyl-[acp] + CoA + CO2 (R10707, EC 2.3.1.180). Catalysed by 3-oxoacyl-[acyl-carrier-protein] synthase III: CYPRO_0730, CYPRO_1736, CYPRO_2290, CYPRO_2418.

Further reactions:
* Hexadecanoic acid => Palmitoyl-CoA. ATP + Hexadecanoic acid + CoA <=> AMP + Palmitoyl-CoA + Diphosphate (R01280, EC 6.2.1.3). Catalysed by long-chain-fatty-acid---CoA ligase: CYPRO_2024, CYPRO_2318.
* Hexadecanoyl-[acp] => 3-Oxostearoyl-[acp]. Hexadecanoyl-[acp] + Malonyl-[acyl-carrier protein] <=> 3-Oxostearoyl-[acp] + Acyl-carrier protein + CO2 (R07762, EC 2.3.1.179). Catalysed by 3-oxoacyl-[acyl-carrier-protein] synthase II: CYPRO_2294.
* 3-Oxostearoyl-[acp] => (3R)-3-Hydroxyoctadecanoyl-[acyl-carrier protein]. 3-Oxostearoyl-[acp] + NADPH + H+ <=> (3R)-3-Hydroxyoctadecanoyl-[acyl-carrier protein] + NADP+ (R07763, EC 1.1.1.100). Catalysed by 3-oxoacyl-[acyl-carrier protein] reductase: CYPRO_0729, CYPRO_2292.
* (3R)-3-Hydroxyoctadecanoyl-[acyl-carrier protein] => (2E)-Octadecenoyl-[acp]. (3R)-3-Hydroxyoctadecanoyl-[acyl-carrier protein] <=> (2E)-Octadecenoyl-[acp] + H2O (R07764, EC 2.3.1.-, 4.2.1.-). Catalysed by 3-hydroxyacyl-[acyl-carrier-protein] dehydratase: CYPRO_2955.
* (2E)-Octadecenoyl-[acp] => Octadecanoyl-[acyl-carrier protein]. (2E)-Octadecenoyl-[acp] + NADH + H+ <=> Octadecanoyl-[acyl-carrier protein] + NAD+ (R07765, EC 1.3.1.9). Catalysed by enoyl-[acyl-carrier protein] reductase I: CYPRO_2804; enoyl-[acyl-carrier protein] reductase II: CYPRO_1861.

Modules complete in this genome:
* beta-Oxidation, acyl-CoA synthesis (M00086)
* Fatty acid biosynthesis, initiation (M00082)
* Fatty acid biosynthesis, elongation (M00083)
* beta-Oxidation (M00087)
